Path2Models BMID000000141570: Polycyclic aromatic hydrocarbon degradation
Organism: Methylobacterium nodulans (strain ORS2060 / LMG 21967)
4 reactions and 7 genes.
The model assigns no subsystems; reactions are grouped by the KEGG pathway of their KEGG reaction, so a group may be only a fragment of its pathway. Arrows are two-way because the pipeline did not curate directions.

1. Protocatechuate:oxygen 3,4-oxidoreductase (decyclizing), EC 1.13.11.3
   2 H(+) + 3-carboxy-cis,cis-muconate(3-) <=> 3,4-dihydroxybenzoate + dioxygen  (intracellular)
   Genes: Mnod_2086 or Mnod_2087 or MetaCyc_GCZK_2104_MONOMER or MetaCyc_GCZK_2103_MONOMER

2. salicylate,NADH:oxygen oxidoreductase (1-hydroxylating, decarboxylating), EC 1.14.13.1
   2 H(+) + NADH(2-) + salicylate + dioxygen <=> CO(2) + catechol + H2O + NAD(+)  (intracellular)
   Genes: Mnod_1633 or Mnod_7505

3. 1-hydroxy-2-naphthoate,NADH:oxygen oxidoreductase (2-hydroxylating, decarboxylating), EC 1.14.13.1, 1.14.13.135
   2 H(+) + NADH(2-) + 1-hydroxy-2-naphthoate + dioxygen <=> CO(2) + H2O + NAD(+) + naphthalene-1,2-diol  (intracellular)
   Genes: Mnod_1633 or Mnod_7505

4. R07687, EC 1.14.-.-
   2 H(+) + dioxygen + acene + 2 e(-) <=> Anthracene-9,10-dihydrodiol  (intracellular)
   Genes: Mnod_1189